One subsystem of bin8.mdl (vicru93/Community-scale-metabolic-modelling-in-AD), a genome-scale metabolic model of an organism or community that the file does not name: 7 reactions and 2 genes.
The model file names no subsystems; reactions are grouped by the subsystem or pathway that their identifiers have in BiGG, VMH, KEGG or MetaCyc, so a group may be only a fragment of its pathway.

1. 1-Deoxy-D-xylulose kinase, EC 2.7.1.-
   ATP + 1-Deoxy-D-xylulose => ADP + H+ + 1-deoxy-D-xylulose5-phosphate  (cytosol)
   Genes: bin8_SPAdes_re-assembly_contigs.fa_assembly.RAST.CDS.393_mRNA and bin8_SPAdes_re-assembly_contigs.fa_assembly.RAST.CDS.393

2. 2-octaprenyl-6-methoxyphenol hydroxylase (anaerobic)
   2-Octaprenyl-6-methoxyphenol + 3 H2O + 2 ATP + NAD => 2-Octaprenyl-6-methoxy-1,4-benzoquinol + NADH + 2 ADP + 2 Phosphate + 3 H+  (cytosol)

3. 2C-methyl-D-erythritol 2,4 cyclodiphosphate dehydratase
   NADH + H+ + 2-C-methyl-D-erythritol2-4-cyclodiphosphate => H2O + NAD + 1-Hydroxy-2-methyl-2-butenyl 4-diphosphate  (cytosol)

4. protoporphyrinogen oxidase (anaerobic), EC 1.3.3.4
   ProtoporphyrinogenIX + 3 Fumarate => Protoporphyrin + 3 Succinate  (cytosol)

5. S-adenosylmethione:2-demethylmenaquinone methyltransferase
   S-Adenosyl-L-methionine + 2-Demethylmenaquinone 8 => S-Adenosyl-homocysteine + H+ + Menaquinone 8  (cytosol)

6. 2-Octaprenyl-3-methyl-6-methoxy-1,4-benzoquinol hydroxylase (anaerobic)
   2-Octaprenyl3-methyl-6-methoxy- 1,4-benzoquinol + 3 H2O + 2 ATP + NAD => NADH + 2 ADP + 2 Phosphate + 3 H+ + 2-Octaprenyl-3-methyl-5-hydroxy-6-methoxy-1,4-benzoquinol  (cytosol)

7. 2-Octaprenylphenol hydroxylase (anaerobic)
   2-Octaprenylphenol + 3 H2O + 2 ATP + NAD => 2-Octaprenyl-6-hydroxyphenol + NADH + 2 ADP + 2 Phosphate + 3 H+  (cytosol)

Subsystem: Cofactor and Prosthetic Group Biosynthesis